# Metabolic pathways - Bifidobacterium breve 689b (part 2 of 4)
KEGG pathway bbrv01100
Organism: Bifidobacterium breve 689b (Prokaryotes > Bacteria > Actinomycetota > Bifidobacterium)
Genes are placed on KEGG's reference pathway by orthology. The organism may not use every step.

dTDP-L-Rha biosynthesis, Glc-1P => dTDP-L-Rha (module M00793, complete in this genome):
3) dTDP-4-oxo-6-deoxy-D-glucose <=> dTDP-4-dehydro-beta-L-rhamnose (R06514, EC 5.1.3.13). Catalysed by dTDP-4-dehydrorhamnose 3,5-epimerase/reductase: B689b_1835.
4) dTDP-4-dehydro-beta-L-rhamnose <=> dTDP-L-rhamnose. dTDP-L-rhamnose + NADP+ <=> dTDP-4-dehydro-beta-L-rhamnose + NADPH + H+ (R02777, EC 1.1.1.133). Catalysed by dTDP-4-dehydrorhamnose 3,5-epimerase/reductase: B689b_1835.

Serine biosynthesis, glycerate-3P => serine (module M00020, complete in this genome):
1) 3-Phospho-D-glycerate <=> 3-Phosphonooxypyruvate. 3-Phospho-D-glycerate + NAD+ <=> 3-Phosphonooxypyruvate + NADH + H+ (R01513, EC 1.1.1.95). Catalysed by D-3-phosphoglycerate dehydrogenase / 2-oxoglutarate reductase: B689b_1297.
2) 3-Phosphonooxypyruvate <=> O-Phospho-L-serine. O-Phospho-L-serine + 2-Oxoglutarate <=> 3-Phosphonooxypyruvate + L-Glutamate (R04173, EC 2.6.1.52). Catalysed by phosphoserine aminotransferase: B689b_1599.
3) O-Phospho-L-serine <=> L-Serine. O-Phospho-L-serine + H2O <=> L-Serine + Orthophosphate (R00582, EC 3.1.3.3). Catalysed by phosphoserine phosphatase: B689b_1416, B689b_1552.

Proline biosynthesis, glutamate => proline (module M00015, complete in this genome):
1) L-Glutamate <=> L-Glutamyl 5-phosphate. ATP + L-Glutamate <=> ADP + L-Glutamyl 5-phosphate (R00239, EC 2.7.2.11). Catalysed by glutamate 5-kinase: B689b_1761.
2) L-Glutamyl 5-phosphate <=> L-Glutamate 5-semialdehyde. L-Glutamate 5-semialdehyde + Orthophosphate + NADP+ <=> L-Glutamyl 5-phosphate + NADPH + H+ (R03313, EC 1.2.1.41). Catalysed by glutamate-5-semialdehyde dehydrogenase: B689b_0733.
3) L-Glutamate 5-semialdehyde <=> (S)-1-Pyrroline-5-carboxylate. L-Glutamate 5-semialdehyde <=> (S)-1-Pyrroline-5-carboxylate + H2O (R03314). Non-enzymatic.
4) (S)-1-Pyrroline-5-carboxylate <=> L-Proline. L-Proline + NADP+ <=> (S)-1-Pyrroline-5-carboxylate + NADPH + H+ (R01251, EC 1.5.1.2). Catalysed by pyrroline-5-carboxylate reductase: B689b_0846.

Arginine biosynthesis, ornithine => arginine (module M00844, complete in this genome):
1) Carbamoyl phosphate + L-Ornithine <=> L-Citrulline. Carbamoyl phosphate + L-Ornithine <=> Orthophosphate + L-Citrulline (R01398, EC 2.1.3.3). Catalysed by ornithine carbamoyltransferase: B689b_0697.
2) L-Citrulline + L-Aspartate <=> N-(L-Arginino)succinate. ATP + L-Citrulline + L-Aspartate <=> AMP + Diphosphate + N-(L-Arginino)succinate (R01954, EC 6.3.4.5). Catalysed by argininosuccinate synthase: B689b_0699.
3) N-(L-Arginino)succinate <=> L-Arginine + Fumarate. N-(L-Arginino)succinate <=> Fumarate + L-Arginine (R01086, EC 4.3.2.1). Catalysed by argininosuccinate lyase: B689b_0706.

Phosphate acetyltransferase-acetate kinase pathway, acetyl-CoA => acetate (module M00579, complete in this genome):
1) Acetyl-CoA <=> Acetyl phosphate. Acetyl-CoA + Orthophosphate <=> CoA + Acetyl phosphate (R00230, EC 2.3.1.8). Catalysed by phosphate acetyltransferase: B689b_0790.
2) Acetyl phosphate <=> Acetate. ATP + Acetate <=> ADP + Acetyl phosphate (R00315, EC 2.7.2.1). Catalysed by acetate kinase: B689b_0789.

Glycogen degradation, glycogen => glucose-6P (module M00855, complete in this genome):
1) Starch <=> D-Glucose 1-phosphate. Starch + Orthophosphate <=> Amylose + D-Glucose 1-phosphate (R02111, EC 2.4.1.1). Catalysed by glycogen phosphorylase: B689b_0047, B689b_0856; 4-alpha-glucanotransferase: B689b_0104, B689b_1685; pullulanase: B689b_0111.
2) D-Glucose 1-phosphate <=> D-Glucose 6-phosphate (R08639, EC 5.4.2.2). Catalysed by phosphoglucomutase: B689b_1624.

Tetrahydrofolate biosynthesis, GTP => THF (module M00126, partly present):
1) GTP <=> Formamidopyrimidine nucleoside triphosphate. GTP + H2O <=> Formamidopyrimidine nucleoside triphosphate (R00428, EC 3.5.4.16). Catalysed by GTP cyclohydrolase IA: B689b_1530.
2) Formamidopyrimidine nucleoside triphosphate <=> 2,5-Diaminopyrimidine nucleoside triphosphate. Formamidopyrimidine nucleoside triphosphate + H2O <=> 2,5-Diaminopyrimidine nucleoside triphosphate + Formate (R05046, EC 3.5.4.16). Catalysed by GTP cyclohydrolase IA: B689b_1530.
3) 2,5-Diaminopyrimidine nucleoside triphosphate <=> 2,5-Diamino-6-(5'-triphosphoryl-3',4'-trihydroxy-2'-oxopentyl)-amino-4-oxopyrimidine (R05048, EC 3.5.4.16). Catalysed by GTP cyclohydrolase IA: B689b_1530.
4) 2,5-Diamino-6-(5'-triphosphoryl-3',4'-trihydroxy-2'-oxopentyl)-amino-4-oxopyrimidine <=> 7,8-Dihydroneopterin 3'-triphosphate. 7,8-Dihydroneopterin 3'-triphosphate + H2O <=> 2,5-Diamino-6-(5'-triphosphoryl-3',4'-trihydroxy-2'-oxopentyl)-amino-4-oxopyrimidine (R04639, EC 3.5.4.16). Catalysed by GTP cyclohydrolase IA: B689b_1530.
5) 7,8-Dihydroneopterin 3'-triphosphate <=> Dihydroneopterin phosphate. Reaction R04638. No gene is listed for this step.
6) Dihydroneopterin phosphate <=> 7,8-Dihydroneopterin. Reaction R04621. No gene is listed for this step.
7) 7,8-Dihydroneopterin <=> 6-(Hydroxymethyl)-7,8-dihydropterin. 7,8-Dihydroneopterin <=> Glycolaldehyde + 6-(Hydroxymethyl)-7,8-dihydropterin (R03504, EC 4.1.2.25). Catalysed by dihydroneopterin aldolase / 2-amino-4-hydroxy-6-hydroxymethyldihydropteridine diphosphokinase: B689b_1528.
8) 6-(Hydroxymethyl)-7,8-dihydropterin <=> 6-Hydroxymethyl-7,8-dihydropterin diphosphate. ATP + 6-(Hydroxymethyl)-7,8-dihydropterin <=> AMP + 6-Hydroxymethyl-7,8-dihydropterin diphosphate (R03503, EC 2.7.6.3). Catalysed by dihydroneopterin aldolase / 2-amino-4-hydroxy-6-hydroxymethyldihydropteridine diphosphokinase: B689b_1528.
9) From the product of step 7: 6-(Hydroxymethyl)-7,8-dihydropterin <=> Dihydropteroate. 6-(Hydroxymethyl)-7,8-dihydropterin + 4-Aminobenzoate <=> Dihydropteroate + H2O (R03066, EC 2.5.1.15). Catalysed by dihydropteroate synthase: B689b_1529.
10) From the product of step 8: 6-Hydroxymethyl-7,8-dihydropterin diphosphate <=> Dihydropteroate. 6-Hydroxymethyl-7,8-dihydropterin diphosphate + 4-Aminobenzoate <=> Diphosphate + Dihydropteroate (R03067, EC 2.5.1.15). Catalysed by dihydropteroate synthase: B689b_1529.
11) Dihydropteroate <=> Dihydrofolate. ATP + Dihydropteroate + L-Glutamate <=> ADP + Orthophosphate + Dihydrofolate (R02237, EC 6.3.2.12, 6.3.2.17). Catalysed by dihydrofolate synthase / folylpolyglutamate synthase: B689b_1273.
12) Dihydrofolate <=> Tetrahydrofolate. Tetrahydrofolate + NAD+ <=> Dihydrofolate + NADH + H+ (R00936, EC 1.5.1.3). Catalysed by dihydrofolate reductase: B689b_1592. Alternatively: Tetrahydrofolate + NADP+ <=> Dihydrofolate + NADPH + H+ (R00939, EC 1.5.1.3). Catalysed by dihydrofolate reductase: B689b_1592.

Citrate cycle (TCA cycle, Krebs cycle) (module M00009, partly present):
1) Acetyl-CoA + Oxaloacetate <=> Citrate. Reaction R00351 (B689b_1492), as in step 1 of module M00010.
2) Citrate <=> Isocitrate. Reaction R01325 (B689b_1220), as in step 2 of module M00010. Then: Reaction R01900 (B689b_1220), as in step 2 of module M00010. Alternatively: Reaction R01324 (B689b_1220), as in step 2 of module M00010.
3) Isocitrate <=> 2-Oxoglutarate. Reaction R01899 (B689b_1122), as in step 3 of module M00010. Then: Reaction R00268 (B689b_1122), as in step 3 of module M00010. Alternatively: Reaction R00267 (B689b_1122), as in step 3 of module M00010.
4) 2-Oxoglutarate + Enzyme N6-(lipoyl)lysine => [Dihydrolipoyllysine-residue succinyltransferase] S-succinyldihydrolipoyllysine. Reaction R00621 then R03316 or R01700. No gene is listed for this step.
5) [Dihydrolipoyllysine-residue succinyltransferase] S-succinyldihydrolipoyllysine => Succinyl-CoA + Enzyme N6-(dihydrolipoyl)lysine. Reaction R02570. No gene is listed for this step.
6) Enzyme N6-(dihydrolipoyl)lysine <=> Enzyme N6-(lipoyl)lysine. Enzyme N6-(dihydrolipoyl)lysine + NAD+ <=> Enzyme N6-(lipoyl)lysine + NADH + H+ (R07618, EC 1.8.1.4). Catalysed by dihydrolipoyl dehydrogenase: B689b_0683.
7) Succinyl-CoA <=> Succinate. ATP + Succinate + CoA <=> ADP + Orthophosphate + Succinyl-CoA (R00405, EC 6.2.1.5). Catalysed by succinyl-CoA synthetase alpha subunit: B689b_1034; succinyl-CoA synthetase beta subunit: B689b_1033.
8) Succinate <=> Fumarate. Quinone + Succinate <=> Hydroquinone + Fumarate (R02164, EC 1.3.5.1). Catalysed by succinate dehydrogenase flavoprotein subunit: B689b_0834; succinate dehydrogenase iron-sulfur subunit: B689b_0833.
9) Fumarate <=> (S)-Malate. Reaction R01082. No gene is listed for this step.
10) (S)-Malate <=> Oxaloacetate. Reaction R00342 or R00361. No gene is listed for this step.

Reductive pentose phosphate cycle (Calvin cycle) (module M00165, partly present):
1) CO2 + D-Ribulose 1,5-bisphosphate <=> 3-Phospho-D-glycerate. Reaction R00024. No gene is listed for this step.
2) 3-Phospho-D-glycerate <=> 3-Phospho-D-glyceroyl phosphate. Reaction R01512 (B689b_1010), as in step 3 of module M00002.
3) 3-Phospho-D-glyceroyl phosphate <=> D-Glyceraldehyde 3-phosphate. Reaction R01061 (B689b_1262), as in step 2 of module M00002.
4) D-Glyceraldehyde 3-phosphate <=> Glycerone phosphate. Reaction R01015 (B689b_1011), as in step 1 of module M00002.
5) D-Glyceraldehyde 3-phosphate + Glycerone phosphate <=> D-Fructose 1,6-bisphosphate. D-Fructose 1,6-bisphosphate <=> Glycerone phosphate + D-Glyceraldehyde 3-phosphate (R01068, EC 4.1.2.13). Catalysed by fructose-bisphosphate aldolase, class II: B689b_0084.
6) D-Fructose 1,6-bisphosphate <=> D-Fructose 6-phosphate. Reaction R00762. No gene is listed for this step.
7) D-Fructose 6-phosphate + D-Glyceraldehyde 3-phosphate <=> D-Erythrose 4-phosphate + D-Xylulose 5-phosphate. Reaction R01067 (B689b_1019), as in step 8 of module M00004.
8) D-Erythrose 4-phosphate + Glycerone phosphate <=> Sedoheptulose 1,7-bisphosphate. Sedoheptulose 1,7-bisphosphate <=> Glycerone phosphate + D-Erythrose 4-phosphate (R01829, EC 4.1.2.13). Catalysed by fructose-bisphosphate aldolase, class II: B689b_0084.
9) From the product of step 7: D-Erythrose 4-phosphate + D-Fructose 6-phosphate <=> Sedoheptulose 7-phosphate + D-Glyceraldehyde 3-phosphate. Reaction R08575 (B689b_1018), as in step 7 of module M00004.
10) From the product of step 8: Sedoheptulose 1,7-bisphosphate <=> Sedoheptulose 7-phosphate. Reaction R01845. No gene is listed for this step.
11) Sedoheptulose 7-phosphate + D-Glyceraldehyde 3-phosphate <=> D-Ribose 5-phosphate + D-Xylulose 5-phosphate. Reaction R01641 (B689b_1019), as in step 6 of module M00004.
12) D-Ribose 5-phosphate <=> D-Ribulose 5-phosphate. Reaction R01056 (B689b_1629), as in step 5 of module M00004.
13) From the product of step 11: D-Xylulose 5-phosphate <=> D-Ribulose 5-phosphate. Reaction R01529 (B689b_1058), as in step 4 of module M00004.
14) D-Ribulose 5-phosphate <=> D-Ribulose 1,5-bisphosphate. Reaction R01523. No gene is listed for this step.

Histidine biosynthesis, PRPP => histidine (module M00026, partly present):
1) 5-Phospho-alpha-D-ribose 1-diphosphate <=> 1-(5-Phospho-D-ribosyl)-ATP. 1-(5-Phospho-D-ribosyl)-ATP + Diphosphate <=> ATP + 5-Phospho-alpha-D-ribose 1-diphosphate (R01071, EC 2.4.2.17). Catalysed by ATP phosphoribosyltransferase: B689b_1056.
2) 1-(5-Phospho-D-ribosyl)-ATP <=> Phosphoribosyl-AMP. 1-(5-Phospho-D-ribosyl)-ATP + H2O <=> Phosphoribosyl-AMP + Diphosphate (R04035, EC 3.6.1.31). Catalysed by phosphoribosyl-ATP pyrophosphohydrolase: B689b_1057.
3) Phosphoribosyl-AMP <=> 5-(5-Phospho-D-ribosylaminoformimino)-1-(5-phosphoribosyl)-imidazole-4-carboxamide. Phosphoribosyl-AMP + H2O <=> 5-(5-Phospho-D-ribosylaminoformimino)-1-(5-phosphoribosyl)-imidazole-4-carboxamide (R04037, EC 3.5.4.19). Catalysed by phosphoribosyl-AMP cyclohydrolase: B689b_1109.
4) 5-(5-Phospho-D-ribosylaminoformimino)-1-(5-phosphoribosyl)-imidazole-4-carboxamide <=> N-(5'-Phospho-D-1'-ribulosylformimino)-5-amino-1-(5''-phospho-D-ribosyl)-4-imidazolecarboxamide (R04640, EC 5.3.1.16). Catalysed by phosphoribosyl isomerase A: B689b_1309.
5) N-(5'-Phospho-D-1'-ribulosylformimino)-5-amino-1-(5''-phospho-D-ribosyl)-4-imidazolecarboxamide <=> D-erythro-1-(Imidazol-4-yl)glycerol 3-phosphate. N-(5'-Phospho-D-1'-ribulosylformimino)-5-amino-1-(5''-phospho-D-ribosyl)-4-imidazolecarboxamide + L-Glutamine <=> D-erythro-1-(Imidazol-4-yl)glycerol 3-phosphate + 1-(5'-Phosphoribosyl)-5-amino-4-imidazolecarboxamide + L-Glutamate (R04558, EC 4.3.2.10). Catalysed by imidazole glycerol-phosphate synthase subunit HisF: B689b_1110; imidazole glycerol-phosphate synthase subunit HisH: B689b_1310.
6) D-erythro-1-(Imidazol-4-yl)glycerol 3-phosphate <=> 3-(Imidazol-4-yl)-2-oxopropyl phosphate. D-erythro-1-(Imidazol-4-yl)glycerol 3-phosphate <=> 3-(Imidazol-4-yl)-2-oxopropyl phosphate + H2O (R03457, EC 4.2.1.19). Catalysed by imidazoleglycerol-phosphate dehydratase: B689b_1312.
7) 3-(Imidazol-4-yl)-2-oxopropyl phosphate <=> L-Histidinol phosphate. L-Histidinol phosphate + 2-Oxoglutarate <=> 3-(Imidazol-4-yl)-2-oxopropyl phosphate + L-Glutamate (R03243, EC 2.6.1.9). Catalysed by histidinol-phosphate aminotransferase: B689b_1313.
8) L-Histidinol phosphate <=> L-Histidinol. Reaction R03013. No gene is listed for this step.
9) L-Histidinol <=> L-Histidinal. L-Histidinol + NAD+ <=> L-Histidinal + NADH + H+ (R03012, EC 1.1.1.23). Catalysed by histidinol dehydrogenase: B689b_1314.
10) L-Histidinal <=> L-Histidine. L-Histidinal + H2O + NAD+ <=> L-Histidine + NADH + H+ (R01163, EC 1.1.1.23). Catalysed by histidinol dehydrogenase: B689b_1314.

C5 isoprenoid biosynthesis, non-mevalonate pathway (module M00096, partly present):
1) D-Glyceraldehyde 3-phosphate + Pyruvate <=> 1-Deoxy-D-xylulose 5-phosphate. Pyruvate + D-Glyceraldehyde 3-phosphate <=> 1-Deoxy-D-xylulose 5-phosphate + CO2 (R05636, EC 2.2.1.7). Catalysed by 1-deoxy-D-xylulose-5-phosphate synthase: B689b_0562.
2) 1-Deoxy-D-xylulose 5-phosphate <=> 2-C-Methyl-D-erythritol 4-phosphate. 2-C-Methyl-D-erythritol 4-phosphate + NADP+ <=> 1-Deoxy-D-xylulose 5-phosphate + NADPH + H+ (R05688, EC 1.1.1.267). Catalysed by 1-deoxy-D-xylulose-5-phosphate reductoisomerase: B689b_0666.
3) 2-C-Methyl-D-erythritol 4-phosphate <=> 4-(Cytidine 5'-diphospho)-2-C-methyl-D-erythritol. 2-C-Methyl-D-erythritol 4-phosphate + CTP <=> 4-(Cytidine 5'-diphospho)-2-C-methyl-D-erythritol + Diphosphate (R05633, EC 2.7.7.60). Catalysed by 2-C-methyl-D-erythritol 4-phosphate cytidylyltransferase: B689b_1730.
4) 4-(Cytidine 5'-diphospho)-2-C-methyl-D-erythritol <=> 2-Phospho-4-(cytidine 5'-diphospho)-2-C-methyl-D-erythritol. 4-(Cytidine 5'-diphospho)-2-C-methyl-D-erythritol + ATP <=> 2-Phospho-4-(cytidine 5'-diphospho)-2-C-methyl-D-erythritol + ADP (R05634, EC 2.7.1.148). Catalysed by 4-diphosphocytidyl-2-C-methyl-D-erythritol kinase: B689b_1933.
5) 2-Phospho-4-(cytidine 5'-diphospho)-2-C-methyl-D-erythritol <=> 2-C-Methyl-D-erythritol 2,4-cyclodiphosphate. 2-Phospho-4-(cytidine 5'-diphospho)-2-C-methyl-D-erythritol <=> 2-C-Methyl-D-erythritol 2,4-cyclodiphosphate + CMP (R05637, EC 4.6.1.12). Catalysed by 2-C-methyl-D-erythritol 2,4-cyclodiphosphate synthase: B689b_0765.
6) 2-C-Methyl-D-erythritol 2,4-cyclodiphosphate <=> 1-Hydroxy-2-methyl-2-butenyl 4-diphosphate. 2-C-Methyl-D-erythritol 2,4-cyclodiphosphate + 2 Reduced ferredoxin <=> 1-Hydroxy-2-methyl-2-butenyl 4-diphosphate + H2O + 2 Oxidized ferredoxin (R08689, EC 1.17.7.1). Catalysed by (E)-4-hydroxy-3-methylbut-2-enyl-diphosphate synthase: B689b_0667. Alternatively: 1-Hydroxy-2-methyl-2-butenyl 4-diphosphate + H2O + Oxidized flavodoxin <=> 2-C-Methyl-D-erythritol 2,4-cyclodiphosphate + Reduced flavodoxin (R10859, EC 1.17.7.3). Catalysed by (E)-4-hydroxy-3-methylbut-2-enyl-diphosphate synthase: B689b_0667.
7) 1-Hydroxy-2-methyl-2-butenyl 4-diphosphate <=> Isopentenyl diphosphate. 1-Hydroxy-2-methyl-2-butenyl 4-diphosphate + 2 Reduced ferredoxin + 2 H+ <=> Isopentenyl diphosphate + 2 Oxidized ferredoxin + H2O (R05884, EC 1.17.7.4). Catalysed by 4-hydroxy-3-methylbut-2-en-1-yl diphosphate reductase: B689b_1264.
8) Isopentenyl diphosphate <=> Dimethylallyl diphosphate. Reaction R01123. No gene is listed for this step.

Shikimate pathway, phosphoenolpyruvate + erythrose-4P => chorismate (module M00022, partly present):
1) Phosphoenolpyruvate + D-Erythrose 4-phosphate <=> 2-Dehydro-3-deoxy-D-arabino-heptonate 7-phosphate. Phosphoenolpyruvate + D-Erythrose 4-phosphate + H2O <=> 2-Dehydro-3-deoxy-D-arabino-heptonate 7-phosphate + Orthophosphate (R01826, EC 2.5.1.54). Catalysed by 3-deoxy-7-phosphoheptulonate synthase: B689b_1725, B689b_1726.
2) 2-Dehydro-3-deoxy-D-arabino-heptonate 7-phosphate <=> 3-Dehydroquinate. 2-Dehydro-3-deoxy-D-arabino-heptonate 7-phosphate <=> 3-Dehydroquinate + Orthophosphate (R03083, EC 4.2.3.4). Catalysed by shikimate kinase / 3-dehydroquinate synthase: B689b_0914.
3) 3-Dehydroquinate <=> 3-Dehydroshikimate. 3-Dehydroquinate <=> 3-Dehydroshikimate + H2O (R03084, EC 4.2.1.10). Catalysed by 3-dehydroquinate dehydratase II: B689b_0915.
4) 3-Dehydroshikimate <=> Shikimate. Reaction R02413. No gene is listed for this step.
5) Shikimate <=> Shikimate 3-phosphate. ATP + Shikimate <=> ADP + Shikimate 3-phosphate (R02412, EC 2.7.1.71). Catalysed by shikimate kinase / 3-dehydroquinate synthase: B689b_0914.
6) Shikimate 3-phosphate <=> 5-O-(1-Carboxyvinyl)-3-phosphoshikimate. Phosphoenolpyruvate + Shikimate 3-phosphate <=> Orthophosphate + 5-O-(1-Carboxyvinyl)-3-phosphoshikimate (R03460, EC 2.5.1.19). Catalysed by 3-phosphoshikimate 1-carboxyvinyltransferase: B689b_0788.
7) 5-O-(1-Carboxyvinyl)-3-phosphoshikimate <=> Chorismate. 5-O-(1-Carboxyvinyl)-3-phosphoshikimate <=> Chorismate + Orthophosphate (R01714, EC 4.2.3.5). Catalysed by chorismate synthase: B689b_0913.

Guanine ribonucleotide biosynthesis, IMP => GDP,GTP (module M00050, partly present):
1) IMP <=> Xanthosine 5'-phosphate. IMP + NAD+ + H2O <=> Xanthosine 5'-phosphate + NADH + H+ (R01130, EC 1.1.1.205). Catalysed by IMP dehydrogenase: B689b_1121, B689b_1506.
2) Xanthosine 5'-phosphate <=> GMP. ATP + Xanthosine 5'-phosphate + Ammonia <=> AMP + Diphosphate + GMP (R01230, EC 6.3.5.2). Catalysed by GMP synthase (glutamine-hydrolysing): B689b_0382, B689b_0807. Alternatively: ATP + Xanthosine 5'-phosphate + L-Glutamine + H2O <=> AMP + Diphosphate + GMP + L-Glutamate (R01231, EC 6.3.5.2). Catalysed by GMP synthase (glutamine-hydrolysing): B689b_0382, B689b_0807.
3) GMP <=> GDP. ATP + GMP <=> ADP + GDP (R00332, EC 2.7.4.8). Catalysed by guanylate kinase: B689b_0644.
4) GDP <=> GTP. Reaction R00330. No gene is listed for this step.

Deoxyribonucleotide biosynthesis, ADP/GDP/CDP/UDP => dATP/dGTP/dCTP/dUTP (module M00053, partly present):
1) ADP <=> dADP. dADP + Thioredoxin disulfide + H2O <=> Thioredoxin + ADP (R02017, EC 1.17.4.1). Catalysed by ribonucleoside-diphosphate reductase alpha chain: B689b_1920; ribonucleoside-diphosphate reductase beta chain: B689b_1918.
2) dADP <=> dATP. Reaction R01137. No gene is listed for this step.
3) New starting compound: GDP <=> dGDP. dGDP + Thioredoxin disulfide + H2O <=> GDP + Thioredoxin (R02019, EC 1.17.4.1). Catalysed by ribonucleoside-diphosphate reductase alpha chain: B689b_1920; ribonucleoside-diphosphate reductase beta chain: B689b_1918.
4) dGDP <=> dGTP. Reaction R01857. No gene is listed for this step.
5) New starting compound: CDP <=> dCDP. dCDP + Thioredoxin disulfide + H2O <=> Thioredoxin + CDP (R02024, EC 1.17.4.1). Catalysed by ribonucleoside-diphosphate reductase alpha chain: B689b_1920; ribonucleoside-diphosphate reductase beta chain: B689b_1918.
6) dCDP <=> dCTP. Reaction R02326. No gene is listed for this step.
7) New starting compound: UDP <=> dUDP. dUDP + Thioredoxin disulfide + H2O <=> Thioredoxin + UDP (R02018, EC 1.17.4.1). Catalysed by ribonucleoside-diphosphate reductase alpha chain: B689b_1920; ribonucleoside-diphosphate reductase beta chain: B689b_1918.
8) dUDP <=> dUTP. Reaction R02331. No gene is listed for this step.

Fatty acid biosynthesis, initiation (module M00082, partly present):
1) Acetyl-CoA <=> Malonyl-CoA. ATP + Acetyl-CoA + HCO3- <=> ADP + Orthophosphate + Malonyl-CoA (R00742, EC 6.4.1.2). Catalysed by acetyl-CoA/propionyl-CoA/long-chain acyl-CoA carboxylase, biotin carboxylase, biotin carboxyl carrier protein: B689b_1749.
2) Malonyl-CoA <=> Malonyl-[acyl-carrier protein]. Malonyl-CoA + Acyl-carrier protein <=> CoA + Malonyl-[acyl-carrier protein] (R01626, EC 2.3.1.-). Catalysed by fatty acid synthase, bacteria type: B689b_1747.
3) From the substrate of step 1: Acetyl-CoA <=> Acetyl-[acyl-carrier protein]. Acetyl-CoA + Acyl-carrier protein <=> CoA + Acetyl-[acyl-carrier protein] (R01624, EC 2.3.1.-). Catalysed by fatty acid synthase, bacteria type: B689b_1747.
4) Acetyl-[acyl-carrier protein] + Malonyl-[acyl-carrier protein] <=> Acetoacetyl-[acp]. Reaction R04355 (B689b_1747), as in step 1 of module M00083.

Pyrimidine deoxyribonucleotide biosynthesis, UDP => dTTP (module M00938, partly present):
1) UDP <=> dUDP. Reaction R02018 (B689b_1920, B689b_1918), as in step 7 of module M00053.
2) dUDP <=> dUTP. Reaction R02331. No gene is listed for this step.
3) dUTP <=> dUMP. dUTP + H2O <=> dUMP + Diphosphate (R02100, EC 3.6.1.23). Catalysed by dUTP diphosphatase: B689b_1182.
4) dUMP <=> dTMP. dUMP + 5,10-Methylenetetrahydrofolate <=> Dihydrofolate + dTMP (R02101, EC 2.1.1.45). Catalysed by thymidylate synthase: B689b_1593.
5) dTMP <=> dTDP. ATP + dTMP <=> ADP + dTDP (R02094, EC 2.7.4.9). Catalysed by dTMP kinase: B689b_0158.
6) dTDP <=> dTTP. Reaction R02093. No gene is listed for this step.

Phenylalanine biosynthesis, chorismate => phenylpyruvate => phenylalanine (module M00024, partly present):
1) Chorismate <=> Prephenate (R01715, EC 5.4.99.5). Catalysed by chorismate mutase: B689b_0273; chorismate mutase / prephenate dehydratase: B689b_1236.
2) Prephenate <=> Phenylpyruvate. Prephenate <=> Phenylpyruvate + H2O + CO2 (R01373, EC 4.2.1.51). Catalysed by chorismate mutase / prephenate dehydratase: B689b_1236.
3) Phenylpyruvate <=> L-Phenylalanine. L-Phenylalanine + 2-Oxoglutarate <=> Phenylpyruvate + L-Glutamate (R00694, EC 2.6.1.1, 2.6.1.9). Catalysed by aspartate aminotransferase: B689b_1759; histidinol-phosphate aminotransferase: B689b_1313; aspartate aminotransferase: B689b_1003.

Tyrosine biosynthesis, chorismate => HPP => tyrosine (module M00025, partly present):
1) Chorismate <=> Prephenate. Reaction R01715 (B689b_0273, B689b_1236), as in step 1 of module M00024.
2) Prephenate <=> 3-(4-Hydroxyphenyl)pyruvate. Prephenate + NAD+ <=> 3-(4-Hydroxyphenyl)pyruvate + CO2 + NADH + H+ (R01728, EC 1.3.1.12). Catalysed by prephenate dehydrogenase: B689b_1235.
3) 3-(4-Hydroxyphenyl)pyruvate <=> L-Tyrosine. L-Tyrosine + 2-Oxoglutarate <=> 3-(4-Hydroxyphenyl)pyruvate + L-Glutamate (R00734, EC 2.6.1.1, 2.6.1.9). Catalysed by aspartate aminotransferase: B689b_1759; histidinol-phosphate aminotransferase: B689b_1313; aspartate aminotransferase: B689b_1003.

C10-C20 isoprenoid biosynthesis, bacteria (module M00364, partly present):
1) Dimethylallyl diphosphate + Isopentenyl diphosphate <=> Geranyl diphosphate. Dimethylallyl diphosphate + Isopentenyl diphosphate <=> Diphosphate + Geranyl diphosphate (R01658, EC 2.5.1.1). Catalysed by geranylgeranyl diphosphate synthase, type I: B689b_1198.
2) Geranyl diphosphate + Isopentenyl diphosphate <=> trans,trans-Farnesyl diphosphate. Geranyl diphosphate + Isopentenyl diphosphate <=> Diphosphate + trans,trans-Farnesyl diphosphate (R02003, EC 2.5.1.10). Catalysed by geranylgeranyl diphosphate synthase, type I: B689b_1198.
3) trans,trans-Farnesyl diphosphate + Isopentenyl diphosphate <=> Geranylgeranyl diphosphate. trans,trans-Farnesyl diphosphate + Isopentenyl diphosphate <=> Diphosphate + Geranylgeranyl diphosphate (R02061, EC 2.5.1.29). Catalysed by geranylgeranyl diphosphate synthase, type I: B689b_1198.

Methionine degradation (module M00035, partly present):
1) L-Methionine <=> S-Adenosyl-L-methionine. Orthophosphate + Diphosphate + S-Adenosyl-L-methionine <=> ATP + L-Methionine + H2O (R00177, EC 2.5.1.6). Catalysed by S-adenosylmethionine synthetase: B689b_1422.
2) S-Adenosyl-L-methionine <=> S-Adenosyl-L-homocysteine. S-Adenosyl-L-methionine + DNA cytosine <=> S-Adenosyl-L-homocysteine + 5-Methylcytosine in DNA (R04858, EC 2.1.1.37). Catalysed by DNA (cytosine-5)-methyltransferase 1: B689b_0196.
3) S-Adenosyl-L-homocysteine <=> L-Homocysteine. Reaction R00192. No gene is listed for this step.
4) L-Serine + L-Homocysteine <=> L-Cystathionine. L-Serine + L-Homocysteine <=> L-Cystathionine + H2O (R01290, EC 4.2.1.22). Catalysed by cystathionine beta-synthase: B689b_0516.

Adenine ribonucleotide biosynthesis, IMP => ADP,ATP (module M00049, partly present):
1) IMP <=> N6-(1,2-Dicarboxyethyl)-AMP. GTP + IMP + L-Aspartate <=> GDP + Orthophosphate + N6-(1,2-Dicarboxyethyl)-AMP (R01135, EC 6.3.4.4). Catalysed by adenylosuccinate synthase: B689b_0085.
2) N6-(1,2-Dicarboxyethyl)-AMP <=> AMP. N6-(1,2-Dicarboxyethyl)-AMP <=> Fumarate + AMP (R01083, EC 4.3.2.2). Catalysed by adenylosuccinate lyase: B689b_1400.
3) AMP <=> ADP. ATP + AMP <=> 2 ADP (R00127, EC 2.7.4.3). Catalysed by adenylate kinase: B689b_1649.
4) ADP <=> ATP. Reaction R00331. No gene is listed for this step.

Pyrimidine ribonucleotide biosynthesis, UMP => UDP/UTP,CDP/CTP (module M00052, partly present):
1) UMP <=> UDP. ATP + UMP <=> ADP + UDP (R00158, EC 2.7.4.22). Catalysed by uridylate kinase: B689b_1115.
2) UDP <=> UTP. Reaction R00156. No gene is listed for this step.
3) UTP <=> CTP. ATP + UTP + Ammonia <=> ADP + Orthophosphate + CTP (R00571, EC 6.3.4.2). Catalysed by CTP synthase: B689b_0916. Alternatively: ATP + UTP + L-Glutamine + H2O <=> ADP + Orthophosphate + CTP + L-Glutamate (R00573, EC 6.3.4.2). Catalysed by CTP synthase: B689b_0916.
4) CTP <=> CDP. Reaction R00570. No gene is listed for this step.

Glucuronate degradation, glucuronate => pyruvate + glyceraldehyde-3P (module M00061, partly present):
1) D-Glucuronate <=> D-Fructuronate (R01482, EC 5.3.1.12). Catalysed by glucuronate isomerase: B689b_0535.
2) D-Fructuronate <=> D-Mannonate. D-Mannonate + NAD+ <=> D-Fructuronate + NADH + H+ (R02454, EC 1.1.1.57). Catalysed by fructuronate reductase: B689b_0534.
3) D-Mannonate <=> 2-Dehydro-3-deoxy-D-gluconate. D-Mannonate <=> 2-Dehydro-3-deoxy-D-gluconate + H2O (R05606, EC 4.2.1.8). Catalysed by mannonate dehydratase: B689b_0533.
4) 2-Dehydro-3-deoxy-D-gluconate <=> 2-Dehydro-3-deoxy-6-phospho-D-gluconate. Reaction R01541. No gene is listed for this step.
5) 2-Dehydro-3-deoxy-6-phospho-D-gluconate <=> Pyruvate + D-Glyceraldehyde 3-phosphate. Reaction R05605. No gene is listed for this step.

C1-unit interconversion, prokaryotes (module M00140, partly present):
1) Tetrahydrofolate <=> 5,10-Methylenetetrahydrofolate. Reaction R00945. No gene is listed for this step.
2) 5,10-Methylenetetrahydrofolate <=> 5,10-Methenyltetrahydrofolate. 5,10-Methylenetetrahydrofolate + NADP+ <=> 5,10-Methenyltetrahydrofolate + NADPH (R01220, EC 1.5.1.5). Catalysed by methylenetetrahydrofolate dehydrogenase (NADP+) / methenyltetrahydrofolate cyclohydrolase: B689b_0769.
3) 5,10-Methenyltetrahydrofolate <=> 10-Formyltetrahydrofolate. 5,10-Methenyltetrahydrofolate + H2O <=> 10-Formyltetrahydrofolate + H+ (R01655, EC 3.5.4.9). Catalysed by methylenetetrahydrofolate dehydrogenase (NADP+) / methenyltetrahydrofolate cyclohydrolase: B689b_0769.
4) 10-Formyltetrahydrofolate <=> Tetrahydrofolate. Tetrahydrofolate + Formate + ATP <=> ADP + Orthophosphate + 10-Formyltetrahydrofolate (R00943, EC 6.3.4.3). Catalysed by formate--tetrahydrofolate ligase: B689b_0168.

Coenzyme A biosynthesis, pantothenate => CoA (module M00120, partly present):
1) Pantothenate <=> D-4'-Phosphopantothenate. ATP + Pantothenate <=> ADP + D-4'-Phosphopantothenate (R03018, EC 2.7.1.33). Catalysed by type III pantothenate kinase: B689b_0510.
2) D-4'-Phosphopantothenate <=> (R)-4'-Phosphopantothenoyl-L-cysteine. Reaction R04230 or R04231. No gene is listed for this step.
3) (R)-4'-Phosphopantothenoyl-L-cysteine <=> Pantetheine 4'-phosphate. Reaction R03269. No gene is listed for this step.
4) Pantetheine 4'-phosphate <=> Dephospho-CoA. ATP + Pantetheine 4'-phosphate <=> Diphosphate + Dephospho-CoA (R03035, EC 2.7.7.3). Catalysed by pantetheine-phosphate adenylyltransferase: B689b_0392.
5) Dephospho-CoA <=> CoA. ATP + Dephospho-CoA <=> ADP + CoA (R00130, EC 2.7.1.24). Catalysed by dephospho-CoA kinase: B689b_0771.

Isoleucine biosynthesis, pyruvate => 2-oxobutanoate (module M00535, partly present):
1) Pyruvate <=> (R)-2-Methylmalate. Reaction R07399. No gene is listed for this step.
2) (R)-2-Methylmalate <=> 2-Methylmaleate. (R)-2-Methylmalate <=> 2-Methylmaleate + H2O (R03896, EC 4.2.1.35). Catalysed by 3-isopropylmalate/(R)-2-methylmalate dehydratase large subunit: B689b_1798; 3-isopropylmalate/(R)-2-methylmalate dehydratase small subunit: B689b_1797.
3) 2-Methylmaleate <=> D-erythro-3-Methylmalate. 2-Methylmaleate + H2O <=> D-erythro-3-Methylmalate (R03898, EC 4.2.1.35). Catalysed by 3-isopropylmalate/(R)-2-methylmalate dehydratase large subunit: B689b_1798; 3-isopropylmalate/(R)-2-methylmalate dehydratase small subunit: B689b_1797.
4) D-erythro-3-Methylmalate <=> 2-Oxobutanoate. 2-Oxobutanoate + CO2 + NADH + H+ <=> D-erythro-3-Methylmalate + NAD+ (R00994, EC 1.1.1.85). Catalysed by 3-isopropylmalate dehydrogenase: B689b_0463.

Trehalose biosynthesis, D-glucose-1P => trehalose (module M00565, partly present):
1) D-Glucose 1-phosphate <=> ADP-glucose. ATP + D-Glucose 1-phosphate <=> Diphosphate + ADP-glucose (R00948, EC 2.7.7.27). Catalysed by glucose-1-phosphate adenylyltransferase: B689b_0924.
2) ADP-glucose <=> Amylose. Reaction R02421. No gene is listed for this step.
3) Amylose <=> Starch (R02110, EC 2.4.1.18). Catalysed by 1,4-alpha-glucan branching enzyme: B689b_0763.
4) Starch <=> Maltodextrin. Starch + n H2O <=> (n+1) Maltodextrin (R11261, EC 3.2.1.68). Catalysed by isoamylase: B689b_0780, B689b_1682.
5) Maltodextrin <=> 1-alpha-D-[(1->4)-alpha-D-Glucosyl](n-1)-alpha-D-glucopyranoside. Reaction R01824. No gene is listed for this step.
6) 1-alpha-D-[(1->4)-alpha-D-Glucosyl](n-1)-alpha-D-glucopyranoside <=> alpha,alpha-Trehalose. Reaction R11256. No gene is listed for this step.

Cysteine biosynthesis, methionine => cysteine (module M00609, partly present):
1) L-Methionine <=> S-Adenosyl-L-methionine. Reaction R00177 (B689b_1422), as in step 1 of module M00035.
2) S-Adenosyl-L-methionine <=> S-Adenosyl-L-homocysteine. Reaction R10404. No gene is listed for this step.
3) S-Adenosyl-L-homocysteine <=> S-Ribosyl-L-homocysteine. S-Adenosyl-L-homocysteine + H2O <=> S-Ribosyl-L-homocysteine + Adenine (R00194, EC 3.2.2.9). Catalysed by adenosylhomocysteine nucleosidase: B689b_1724.
4) S-Ribosyl-L-homocysteine <=> L-Homocysteine. S-Ribosyl-L-homocysteine <=> (S)-4,5-Dihydroxypentane-2,3-dione + L-Homocysteine (R01291, EC 4.4.1.21). Catalysed by S-ribosylhomocysteine lyase: B689b_0519.
5) L-Homocysteine <=> L-Cystathionine. Reaction R10305. No gene is listed for this step.
6) L-Cystathionine <=> L-Cysteine. Reaction R01001. No gene is listed for this step.

Thiamine salvage pathway, HMP/HET => TMP (module M00899, partly present):
1) 5-(2-Hydroxyethyl)-4-methylthiazole <=> 4-Methyl-5-(2-phosphooxyethyl)thiazole. ATP + 5-(2-Hydroxyethyl)-4-methylthiazole <=> ADP + 4-Methyl-5-(2-phosphooxyethyl)thiazole (R04448, EC 2.7.1.50). Catalysed by hydroxyethylthiazole kinase: B689b_1337.
2) New starting compound: 4-Amino-5-hydroxymethyl-2-methylpyrimidine <=> 4-Amino-2-methyl-5-(phosphooxymethyl)pyrimidine. ATP + 4-Amino-5-hydroxymethyl-2-methylpyrimidine <=> ADP + 4-Amino-2-methyl-5-(phosphooxymethyl)pyrimidine (R03471, EC 2.7.1.49). Catalysed by hydroxymethylpyrimidine/phosphomethylpyrimidine kinase: B689b_1340.
3) 4-Amino-2-methyl-5-(phosphooxymethyl)pyrimidine <=> 4-Amino-5-hydroxymethyl-2-methylpyrimidine diphosphate. ATP + 4-Amino-2-methyl-5-(phosphooxymethyl)pyrimidine <=> ADP + 4-Amino-5-hydroxymethyl-2-methylpyrimidine diphosphate (R04509, EC 2.7.4.7). Catalysed by hydroxymethylpyrimidine/phosphomethylpyrimidine kinase: B689b_1340.
4) 4-Amino-5-hydroxymethyl-2-methylpyrimidine diphosphate + 4-Methyl-5-(2-phosphooxyethyl)thiazole <=> Thiamin monophosphate. Reaction R03223. No gene is listed for this step.

Galactofuranan biosynthesis, decaprenyl phosphate + UDP-GlcNAc (+ dTDP-Rha/UDP-Galf) => GL-5 (module M00888, partly present):
1) Decaprenol phosphate + UDP-N-acetyl-D-glucosamine <=> GlcNAc-pyrophosphoryldecaprenol. UDP-N-acetyl-D-glucosamine + Decaprenol phosphate <=> UMP + GlcNAc-pyrophosphoryldecaprenol (R12075, EC 2.7.8.35). Catalysed by UDP-GlcNAc:undecaprenyl-phosphate/decaprenyl-phosphate GlcNAc-1-phosphate transferase: B689b_1507.
2) GlcNAc-pyrophosphoryldecaprenol + dTDP-L-rhamnose <=> Rhamnosyl-N-acetyl-glucosaminyl-decaprenyl diphosphate. Reaction R12077. No gene is listed for this step.
